Pathway: beta-Lactam resistance - Yersinia pestis Harbin35
KEGG pathway ypj01501
Organism: Yersinia pestis Harbin35 (Prokaryotes > Bacteria > Enterobacteria > Yersinia)
Derived from the reference map by orthology, which does not show that the pathway is active here.
Class: Human Diseases > Drug resistance: antimicrobial

The beta-lactam antibiotics are the most widely used group of antibiotics, which exert their effect by interfering with the structural crosslinking of peptidoglycans in bacterial cell walls. Over the past decades, a rapid increase in the number of beta-lactam-resistant clinical isolates is observed. Bacterial resistance to beta-lactam antibiotics can be achieved by any of the following strategies: producing inactivating enzymes called beta-lactamases, altering the beta-lactam targets of penicillin-binding proteins (PBPs), reducing transport of beta-lactams into the periplasmic space via changes in porins, and using the mechanisms for exclusion of beta-lactams by way of efflux pumps. Resistance may result from intrinsic properties of organisms, through gene mutations, and through plasmid- and transposon-specified genes.

## Interactions and regulation (reference wiring, genes placed by orthology)
CH55_1130 [ompF] activates beta-Lactam antibiotics.
beta-Lactam antibiotics inhibits CH55_2888 [mrcA], mrdA, ftsI and the complex of CH55_1711 [acrB]/CH55_2065 [acrB]/CH55_3320 [acrB] + acrA group (acrA, CH55_2066 [acrA], CH55_2067 [acrA], CH55_3321 [acrA]) + CH55_2150 [tolC]/CH55_2195 [tolC]/CH55_2064 [oprM].
beta-Lactam antibiotics indirectly activates ampG and oppA3 group (oppA3, mppA, oppB, oppC, CH55_276 [oppD], CH55_277 [oppF]).
oppA3 group indirectly activates nagZ.
ampG indirectly activates nagZ.
ompC activates beta-Lactam antibiotics.

## Genes
CH55_1130: gram-negative porin family protein [K09476]
ompC (CH55_1326): outer membrane protein C [K09475]
ampG (CH55_1740): protein AmpG [K08218]
nagZ (CH55_192): beta-hexosaminidase [K01207; EC 3.2.1.52]
oppA3 (CH55_273): periplasmic oligopeptide-binding protein [K15580]
mppA (CH55_416): periplasmic murein peptide-binding protein [K15580]
oppB (CH55_274): oligopeptide transport system permease protein oppB [K15581]
oppC (CH55_275): oligopeptide transport system permease protein oppC [K15582]
CH55_276: hypothetical protein [K15583]
CH55_277: hypothetical protein [K10823]
acrA (CH55_1710): acriflavine resistance protein A [K03585]
CH55_2066: efflux transporter, RND family, MFP subunit [K03585]
CH55_2067: efflux transporter, RND family, MFP subunit [K03585]
CH55_3321: efflux transporter, RND family, MFP subunit [K03585]
CH55_1711: RND transporter, hydrophobe/amphiphile efflux-1 family protein [K18138]
CH55_2065: RND transporter, hydrophobe/amphiphile efflux-1 family protein [K18138]
CH55_3320: RND transporter, hydrophobe/amphiphile efflux-1 family protein [K18138]
CH55_2064: efflux transporter, outer membrane factor (OMF) lipo, NodT family protein [K18139]
CH55_2150: type I secretion outer membrane, TolC family protein [K12340]
CH55_2195: outer membrane efflux family protein [K12340]
CH55_2888: penicillin-binding, 1A family protein [K05366; EC 2.4.99.28, 3.4.16.4]
mrdA (CH55_1571): penicillin-binding protein 2 [K05515; EC 3.4.16.4]
ftsI (CH55_2286): peptidoglycan synthase ftsI [K03587; EC 3.4.16.4]
